Lachnobacterium_bovis_NK4B19_[LacbovNK4B19_FD]-draft (thh32/MiMiC2): glycine betaine degradation I
Organism: Lachnobacterium bovis NK4B19
5 reactions and 3 genes.

reaction | equation | compartment | EC | gene rule | PMID
rxn00165_c0: L-serine ammonia-lyase | L-Serine => Pyruvate + NH3 | cytosol | 4.3.1.19, 4.2.1.16 | scaffold00005_52930_54114 or scaffold00027_23110_22247 | -
rxn00426_c0: L-Serine hydro-lyase (deaminating) | L-Serine <=> H2O + Dehydroalanine | cytosol | 4.3.1.17, 4.2.1.13 | scaffold00027_23110_22247 | -
rxn14245_c0: 2-Aminoacrylate aminohydrolase | H2O + Dehydroalanine => Pyruvate + NH3 | cytosol | 4.3.1.17, 4.2.1.13 | scaffold00027_23110_22247 | -
rxn00692_c0: 5,10-Methylenetetrahydrofolate:glycine hydroxymethyltransferase | H2O + Glycine + 5-10-Methylenetetrahydrofolate <=> L-Serine + Tetrahydrofolate | cytosol | 2.1.2.1 | scaffold00022_1886_774 | -
rxn15964_c0: 5,10-methylenetetrahydromethanopterin:glycine hydroxymethyltransferase | L-Serine + H4MPT => H2O + Glycine + 5,10-Methylenetetrahydromethanopterin | cytosol | 2.1.2.1 | scaffold00022_1886_774 | -

Genes: scaffold00005_52930_54114, scaffold00027_23110_22247, scaffold00022_1886_774